# Cardiolipin Biosynthesis CL(11:0/16:0/16:0/i-24:0) (SMP0184657)

Organism: Homo sapiens
Category: Metabolite Pathway / Metabolic

## Summary
Cardiolipin (CL) is an important component of the inner mitochondrial membrane where it constitutes about 20% of the total lipid composition. It is essential for the optimal function of numerous enzymes that are involved in mitochondrial energy metabolism (Wikipedia). Cardiolipin biosynthesis occurs mainly in the mitochondria, but there also exists an alternative synthesis route for CDP-diacylglycerol that takes place in the endoplasmic reticulum. This second route may supplement this pathway. All membrane-localized enzymes are coloured dark green in the image. First, dihydroxyacetone phosphate (or glycerone phosphate) from glycolysis is used by the cytosolic enzyme glycerol-3-phosphate dehydrogenase [NAD(+)] to synthesize sn-glycerol 3-phosphate. Second, the mitochondrial outer membrane enzyme glycerol-3-phosphate acyltransferase esterifies an acyl-group to the sn-1 position of sn-glycerol 3-phosphate to form 1-acyl-sn-glycerol 3-phosphate (lysophosphatidic acid or LPA). Third, the enzyme 1-acyl-sn-glycerol-3-phosphate acyltransferase converts LPA into phosphatidic acid (PA or 1,2-diacyl-sn-glycerol 3-phosphate) by esterifying an acyl-group to the sn-2 position of the glycerol backbone. PA is then transferred to the inner mitochondrial membrane to continue cardiolipin synthesis. Fourth, magnesium-dependent phosphatidate cytidylyltransferase catalyzes the conversion of PA into CDP-diacylglycerol. Fifth, CDP-diacylglycerol--glycerol-3-phosphate 3-phosphatidyltransferase synthesizes phosphatidylglycerophosphate (PGP). Sixth, phosphatidylglycerophosphatase and protein-tyrosine phosphatase dephosphorylates PGP to form phosphatidylglycerol (PG). Last, cardiolipin synthase catalyzes the synthesis of cardiolipin by transferring a phosphatidyl group from a second CDP-diacylglycerol to PG. It requires a divalent metal cation cofactor.

## Reactions among these elements
1. Dihydroxyacetone phosphate + NADH => Glycerol 3-phosphate + NAD; catalysed by Glycerol-3-phosphate dehydrogenase [NAD(+)], cytoplasmic (GPD1)

## Proteins
Glycerol-3-phosphate dehydrogenase [NAD(+)], cytoplasmic (GPD1, P21695); 1-Acyl-sn-glycerol-3-phosphate acyltransferase epsilon (AGPAT5, Q9NUQ2); Phosphatidate cytidylyltransferase 2 (CDS2, O95674); CDP-diacylglycerol--glycerol-3-phosphate 3-phosphatidyltransferase, mitochondrial (PGS1, Q32NB8); Phosphatidylglycerophosphatase and protein-tyrosine phosphatase 1 (PTPMT1, Q8WUK0); Cardiolipin synthase (CRLS1, Q9UJA2); Glycerol-3-phosphate acyltransferase

## Genes in the diagram
GPAM

## Metabolites
Coenzyme A; Cytidine monophosphate; Cytidine triphosphate; Dihydroxyacetone phosphate; Glycerol 3-phosphate; Hydrogen Ion; NAD; NADH; PG(16:0/16:0); Phosphate; Pyrophosphate; Undecanoyl-CoA; Water

## References
PMID 16678169, PMID 21173190, PMID 22409430, PMID 18238778, PMID 16460752, PMID 24549054, PMID 7772607, PMID 14702039, PMID 17974005